Sulfur metabolism - Yersinia enterocolitica subsp. enterocolitica 8081 (serotype 0:8)
KEGG pathway yen00920
Organism: Yersinia enterocolitica subsp. enterocolitica 8081 (serotype 0:8) (Prokaryotes > Bacteria > Enterobacteria > Yersinia)
Projected from a reference pathway through KEGG orthologs, so not all of it need apply to this organism.
Class: Metabolism > Energy metabolism

Assimilatory sulfate reduction, sulfate => H2S (module M00176, complete in this genome):
1. Sulfate <=> Adenylyl sulfate. ATP + Sulfate <=> Diphosphate + Adenylyl sulfate (R00529, EC 2.7.7.4). Catalysed by sulfate adenylyltransferase subunit 1: cysN (YE0763); sulfate adenylyltransferase subunit 2: cysD (YE0762).
2. Adenylyl sulfate => 3'-Phosphoadenylyl sulfate. ATP + Adenylyl sulfate <=> ADP + 3'-Phosphoadenylyl sulfate (R00509, EC 2.7.1.25). Catalysed by adenylylsulfate kinase: cysC (YE0764).
3. 3'-Phosphoadenylyl sulfate => Sulfite. Thioredoxin + 3'-Phosphoadenylyl sulfate <=> Thioredoxin disulfide + Sulfite + Adenosine 3',5'-bisphosphate (R02021, EC 1.8.4.8). Catalysed by phosphoadenosine phosphosulfate reductase: cysH (YE0757).
4. Sulfite <=> Hydrogen sulfide. Hydrogen sulfide + 3 NADP+ + 3 H2O <=> Sulfite + 3 NADPH + 3 H+ (R00858, EC 1.8.1.2). Catalysed by sulfite reductase (NADPH) flavoprotein alpha-component: cysJ (YE0755); sulfite reductase (NADPH) hemoprotein beta-component: cysI (YE0756).

Cysteine biosynthesis, serine => cysteine (module M00021, complete in this genome):
1. L-Serine => O-Acetyl-L-serine. L-Serine + Acetyl-CoA <=> O-Acetyl-L-serine + CoA (R00586, EC 2.3.1.30). Catalysed by serine O-acetyltransferase: cysE (YE0082).
2. O-Acetyl-L-serine + Hydrogen sulfide => L-Cysteine. O-Acetyl-L-serine + Hydrogen sulfide <=> L-Cysteine + Acetate (R00897, EC 2.5.1.47). Catalysed by cysteine synthase: cysK (YE1208), YE3124.

Further reactions:
* 3'-Phosphoadenylyl sulfate => Adenylyl sulfate. 3'-Phosphoadenylyl sulfate + H2O <=> Adenylyl sulfate + Orthophosphate (R00508, EC 3.1.3.7). Catalysed by 3'(2'), 5'-bisphosphate nucleotidase: cysQ (YE0400).
* O-Succinyl-L-homoserine + Hydrogen sulfide => Succinate + L-Homocysteine. O-Succinyl-L-homoserine + Hydrogen sulfide <=> L-Homocysteine + Succinate (R01288, EC 2.5.1.48). Catalysed by cystathionine gamma-synthase: metB (YE0111).
* Thiosulfate => Sulfite. Thiosulfate + Cyanide ion <=> Sulfite + Thiocyanate (R01931, EC 2.8.1.1). Catalysed by thiosulfate/3-mercaptopyruvate sulfurtransferase: YE2868; thiosulfate sulfurtransferase: YE3989.
* Tetrathionate => Thiosulfate. Tetrathionate + 2 e- <=> 2 Thiosulfate (R10150). Catalysed by tetrathionate reductase subunit A: ttrA (YE1617); tetrathionate reductase subunit B: ttrB (YE1615); tetrathionate reductase subunit C: ttrC (YE1616).
* L-Homoserine => O-Succinyl-L-homoserine. Succinyl-CoA + L-Homoserine <=> CoA + O-Succinyl-L-homoserine (R01777, EC 2.3.1.46). Catalysed by homoserine O-succinyltransferase/O-acetyltransferase: metA (YE3882).
* Taurine => Sulfite. Taurine + 2-Oxoglutarate + Oxygen <=> Sulfite + Aminoacetaldehyde + Succinate + CO2 (R05320, EC 1.14.11.17). Catalysed by taurine dioxygenase: tauD (YE3945).

Other genes on the map:
* cysP (YE1194): thiosulfate-binding protein [K02048]
* sbp1 (YE0091): exported sulfate-binding protein [K23163]
* cysT (YE1195): sulfate transport system permease protein CysT [K02046]
* cysW (YE1196): sulfate transport system permease protein CysW [K02047]
* cysA (YE1197): sulfate transport ATP-binding protein [K02045; EC 7.3.2.3]
* tauA (YE3948): putative taurine-binding periplasmic protein precursor [K15551]
* tauC (YE3946): putative taurine transport system permease protein [K15552]
* tauB (YE3947): putative taurine transport ATP-binding protein [K10831; EC 7.6.2.7]

Modules complete in this genome:
* Cysteine biosynthesis, serine => cysteine (M00021)
* Assimilatory sulfate reduction, sulfate => H2S (M00176)
